Path2Models BMID000000141233: Tryptophan metabolism
Organism: Azobacteroides pseudotrichonymphae genomovar. CFP2
1 reaction and 1 gene.
The model assigns no subsystems; reactions are grouped by the KEGG pathway of their KEGG reaction, so a group may be only a fragment of its pathway. Arrows are two-way because the pipeline did not curate directions.

reaction | equation | compartment | EC | gene rule | PMID
(S)-3-Hydroxybutanoyl-CoA:NAD+ oxidoreductase | H(+) + NADH(2-) + acetoacetyl-CoA(4-) ⇌ (S)-3-hydroxybutanoyl-CoA(4-) + NAD(+) | intracellular | 1.1.1.157, 1.1.1.211, 1.1.1.35 | CFPG_107 | -